modelS_glutamate_glutamine_change_6_ASNS1_chnage_dir_180917 (sulheim/iKS1317): Glycerophospholipid metabolism
Organism: Streptomyces coelicolor A3(2)
77 reactions and 23 genes.
The model file names no subsystems; reactions are grouped by the subsystem or pathway that their identifiers have in BiGG, VMH, KEGG or MetaCyc, so a group may be only a fragment of its pathway.

1. acyl-(acyl carrier protein):phosphate acyltransferase (C12:0)
   H+ + Phosphate + Dodecanoyl-[acyl-carrier protein] -> acyl carrier protein + Dodecanoly-phosphate (n-C12:0)  (cytoplasm)

2. 2-Methyl-butanoyl-CoA-ACP transacylase
   acyl carrier protein + 2-Methylbutanoyl-CoA <-> CoA + Ante-isovaleryl-ACP (ante-iso-C5:0ACP)  (cytoplasm)
   Genes: (SCO1271 or SCO2388 or SCO6564) and (SCO2389 or SCO0549 or SCO1267 or SCO1272)

3. Isobutiryl-CoA-ACP transacylase
   Isobutyryl-CoA + acyl carrier protein <-> CoA + Isobutyryl-ACP (iso-C4:0ACP)  (cytoplasm)
   Genes: (SCO1271 or SCO2388 or SCO6564) and (SCO2389 or SCO0549 or SCO1267 or SCO1272)

4. Isovaleryl-CoA-ACP transacylase
   acyl carrier protein + Isovaleryl-CoA <-> CoA + Isovaleryl-ACP (iso-C5:0ACP)  (cytoplasm)
   Genes: (SCO1271 or SCO2388 or SCO6564) and (SCO2389 or SCO0549 or SCO1267 or SCO1272)

5. acyl-phosphate:glycerol-3-phosphate acyltransferase (C12:0)
   Glycerol 3-phosphate + Dodecanoly-phosphate (n-C12:0) -> H+ + Phosphate + 1-dodecanoyl-sn-glycerol 3-phosphate  (cytoplasm)

6. 1-tetradecanoyl-sn-glycerol 3-phosphate O-acyltransferase (n-C12:0), EC 2.3.1.51
   Dodecanoyl-[acyl-carrier protein] + 1-dodecanoyl-sn-glycerol 3-phosphate -> acyl carrier protein + 1,2-didodecanoyl-sn-glycerol 3-phosphate  (cytoplasm)
   Genes: SCO0920 or SCO1085 or SCO1228 or SCO1566 or SCO1759 or SCO2122

7. CDP-diacylglycerol synthetase (n-C12:0), EC 2.7.7.41
   H+ + CTP + 1,2-didodecanoyl-sn-glycerol 3-phosphate -> Diphosphate + CDP-1,2-didodecanoylglycerol  (cytoplasm)
   Genes: SCO5628

8. Phosphatidylglycerol synthase (n-C12:0), EC 2.7.8.5
   Glycerol 3-phosphate + CDP-1,2-didodecanoylglycerol -> H+ + CMP + Phosphatidylglycerophosphate (didodecanoyl, n-C12:0)  (cytoplasm)
   Genes: SCO5753

9. Phosphatidylserine syntase (n-C12:0), EC 2.7.8.8
   L-Serine + CDP-1,2-didodecanoylglycerol -> H+ + CMP + phosphatidylserine (didodecanoyl, n-C12:0)  (cytoplasm)
   Genes: SCO6467

10. Phosphatidylserine decarboxylase (n-C12:0), EC 4.1.1.65
   H+ + phosphatidylserine (didodecanoyl, n-C12:0) -> CO2 + phosphatidylethanolamine (didodecanoyl, n-C12:0)  (cytoplasm)
   Genes: SCO6468

11. Phosphatidate phosphatase (n-C12:0)
   H2O + 1,2-didodecanoyl-sn-glycerol 3-phosphate -> Phosphate + 1,2-Diacyl-sn-glycerol (didodecanoyl, n-C12:0)  (cytoplasm)

12. acylphosphatase (C12:0)
   H2O + Dodecanoly-phosphate (n-C12:0) -> 2 H+ + Phosphate + Dodecanoate (n-C12:0)  (cytoplasm)
   Genes: SCO5576

13. acyl-(acyl carrier protein):phosphate acyltransferase (C14:0)
   H+ + Phosphate + Tetradecanoyl-[acp] -> acyl carrier protein + Tetradecanoyl-phosphate (n-C14:0)  (cytoplasm)

14. acyl-phosphate:glycerol-3-phosphate acyltransferase (C14:0)
   Glycerol 3-phosphate + Tetradecanoyl-phosphate (n-C14:0) -> H+ + Phosphate + 1-tetradecanoyl-sn-glycerol 3-phosphate  (cytoplasm)

15. 1-tetradecanoyl-sn-glycerol 3-phosphate O-acyltransferase (n-C14:0), EC 2.3.1.51
   Tetradecanoyl-[acp] + 1-tetradecanoyl-sn-glycerol 3-phosphate -> acyl carrier protein + 1,2-ditetradecanoyl-sn-glycerol 3-phosphate  (cytoplasm)
   Genes: SCO0920 or SCO1085 or SCO1228 or SCO1566 or SCO1759 or SCO2122

16. CDP-diacylglycerol synthetase (n-C14:0), EC 2.7.7.41
   H+ + CTP + 1,2-ditetradecanoyl-sn-glycerol 3-phosphate -> Diphosphate + CDP-1,2-ditetradecanoylglycerol  (cytoplasm)
   Genes: SCO5628

17. Phosphatidylglycerol synthase (n-C14:0)
   Glycerol 3-phosphate + CDP-1,2-ditetradecanoylglycerol -> H+ + CMP + Phosphatidylglycerophosphate (ditetradecanoyl, n-C14:0)  (cytoplasm)
   Genes: SCO5753

18. Phosphatidylserine syntase (n-C14:0)
   L-Serine + CDP-1,2-ditetradecanoylglycerol -> H+ + CMP + phosphatidylserine (ditetradecanoyl, n-C14:0)  (cytoplasm)
   Genes: SCO6467

19. Phosphatidylserine decarboxylase (n-C14:0)
   H+ + phosphatidylserine (ditetradecanoyl, n-C14:0) -> CO2 + phosphatidylethanolamine (ditetradecanoyl, n-C14:0)  (cytoplasm)
   Genes: SCO6468

20. Phosphatidate phosphatase (n-C14:0)
   H2O + 1,2-ditetradecanoyl-sn-glycerol 3-phosphate -> Phosphate + 1,2-Diacyl-sn-glycerol (ditetradecanoyl, n-C14:0)  (cytoplasm)

21. acylphosphatase (C14:0)
   H2O + Tetradecanoyl-phosphate (n-C14:0) -> 2 H+ + Phosphate + tetradecanoate (n-C14:0)  (cytoplasm)
   Genes: SCO5576

22. acyl-(acyl carrier protein):phosphate acyltransferase (C14:1)
   H+ + Phosphate + cis-tetradec-7-enoyl-[acyl-carrier protein] (n-C14:1) -> acyl carrier protein + Tetradecanoyl-phosphate (n-C14:1)  (cytoplasm)

23. acyl-phosphate:glycerol-3-phosphate acyltransferase (C14:1)
   Glycerol 3-phosphate + Tetradecanoyl-phosphate (n-C14:1) -> H+ + Phosphate + 1-tetradec-7-enoyl-sn-glycerol 3-phosphate  (cytoplasm)

24. 1-tetradec-7-enoyl-sn-glycerol 3-phosphate O-acyltransferase (n-C14:1), EC 2.3.1.51
   cis-tetradec-7-enoyl-[acyl-carrier protein] (n-C14:1) + 1-tetradec-7-enoyl-sn-glycerol 3-phosphate -> acyl carrier protein + 1,2-ditetradec-7-enoyl-sn-glycerol 3-phosphate  (cytoplasm)
   Genes: SCO0920 or SCO1085 or SCO1228 or SCO1566 or SCO1759 or SCO2122

25. CDP-diacylglycerol synthetase (n-C14:1), EC 2.7.7.41
   H+ + CTP + 1,2-ditetradec-7-enoyl-sn-glycerol 3-phosphate -> Diphosphate + CDP-1,2-ditetradec-7-enoylglycerol  (cytoplasm)
   Genes: SCO5628

26. Phosphatidylglycerol synthase (n-C14:1)
   Glycerol 3-phosphate + CDP-1,2-ditetradec-7-enoylglycerol -> H+ + CMP + Phosphatidylglycerophosphate (ditetradec-7-enoyl, n-C14:1)  (cytoplasm)
   Genes: SCO5753

27. Phosphatidylserine syntase (n-C14:1)
   L-Serine + CDP-1,2-ditetradec-7-enoylglycerol -> H+ + CMP + phosphatidylserine (ditetradec-7-enoyl, n-C14:1)  (cytoplasm)
   Genes: SCO6467

28. Phosphatidylserine decarboxylase (n-C14:1)
   H+ + phosphatidylserine (ditetradec-7-enoyl, n-C14:1) -> CO2 + phosphatidylethanolamine (ditetradec-7-enoyl, n-C14:1)  (cytoplasm)
   Genes: SCO6468

29. Phosphatidate phosphatase (n-C14:1)
   H2O + 1,2-ditetradec-7-enoyl-sn-glycerol 3-phosphate -> Phosphate + 1,2-Diacyl-sn-glycerol (ditetradec-7-enoyl, n-C14:1)  (cytoplasm)

30. acylphosphatase (C14:1)
   H2O + Tetradecanoyl-phosphate (n-C14:1) -> 2 H+ + Phosphate + tetradecenoate (n-C14:1)  (cytoplasm)
   Genes: SCO5576

31. acyl-(acyl carrier protein):phosphate acyltransferase (C16:0)
   H+ + Phosphate + Hexadecanoyl-[acp] -> acyl carrier protein + Hexadecanoyl-phosphate (n-C16:0)  (cytoplasm)

32. acyl-phosphate:glycerol-3-phosphate acyltransferase (C16:0)
   Glycerol 3-phosphate + Hexadecanoyl-phosphate (n-C16:0) -> H+ + Phosphate + 1-hexadecanoyl-sn-glycerol 3-phosphate  (cytoplasm)

33. 1-hexadecanoyl-sn-glycerol 3-phosphate O-acyltransferase (n-C16:0), EC 2.3.1.51
   Hexadecanoyl-[acp] + 1-hexadecanoyl-sn-glycerol 3-phosphate -> acyl carrier protein + 1,2-dihexadecanoyl-sn-glycerol 3-phosphate  (cytoplasm)
   Genes: SCO0920 or SCO1085 or SCO1228 or SCO1566 or SCO1759 or SCO2122

34. CDP-diacylglycerol synthetase (n-C16:0), EC 2.7.7.41
   H+ + CTP + 1,2-dihexadecanoyl-sn-glycerol 3-phosphate -> Diphosphate + CDP-1,2-dihexadecanoylglycerol  (cytoplasm)
   Genes: SCO5628

35. Phosphatidylglycerol synthase (n-C16:0), EC 2.7.8.5
   Glycerol 3-phosphate + CDP-1,2-dihexadecanoylglycerol -> H+ + CMP + Phosphatidylglycerophosphate (dihexadecanoyl, n-C16:0)  (cytoplasm)
   Genes: SCO5753

36. Phosphatidylserine syntase (n-C16:0), EC 2.7.8.8
   L-Serine + CDP-1,2-dihexadecanoylglycerol -> H+ + CMP + phosphatidylserine (dihexadecanoyl, n-C16:0)  (cytoplasm)
   Genes: SCO6467

37. Phosphatidylserine decarboxylase (n-C16:0), EC 4.1.1.65
   H+ + phosphatidylserine (dihexadecanoyl, n-C16:0) -> CO2 + phosphatidylethanolamine (dihexadecanoyl, n-C16:0)  (cytoplasm)
   Genes: SCO6468

38. Phosphatidate phosphatase (n-C16:0), EC 3.1.3.4
   H2O + 1,2-dihexadecanoyl-sn-glycerol 3-phosphate -> Phosphate + 1,2-Diacyl-sn-glycerol (dihexadecanoyl, n-C16:0)  (cytoplasm)

39. acylphosphatase (C16:0)
   H2O + Hexadecanoyl-phosphate (n-C16:0) -> 2 H+ + Phosphate + Hexadecanoate (n-C16:0)  (cytoplasm)
   Genes: SCO5576

40. acyl-(acyl carrier protein):phosphate acyltransferase (C16:1)
   H+ + Phosphate + cis-hexadec-9-enoyl-[acyl-carrier protein] (n-C16:1) -> acyl carrier protein + Hexadecanoyl-phosphate (n-C16:1)  (cytoplasm)

41. acyl-phosphate:glycerol-3-phosphate acyltransferase (C16:1)
   Glycerol 3-phosphate + Hexadecanoyl-phosphate (n-C16:1) -> H+ + Phosphate + 1-hexadec-9-enoyl-sn-glycerol 3-phosphate  (cytoplasm)

42. 1-hexadec-7-enoyl-sn-glycerol 3-phosphate O-acyltransferase (n-C16:1), EC 2.3.1.51
   cis-hexadec-9-enoyl-[acyl-carrier protein] (n-C16:1) + 1-hexadec-9-enoyl-sn-glycerol 3-phosphate -> acyl carrier protein + 1,2-dihexadec-9-enoyl-sn-glycerol 3-phosphate  (cytoplasm)
   Genes: SCO0920 or SCO1085 or SCO1228 or SCO1566 or SCO1759 or SCO2122

43. CDP-diacylglycerol synthetase (n-C16:1), EC 2.7.7.41
   H+ + CTP + 1,2-dihexadec-9-enoyl-sn-glycerol 3-phosphate -> Diphosphate + CDP-1,2-dihexadec-9-enoylglycerol  (cytoplasm)
   Genes: SCO5628

44. Phosphatidylglycerol synthase (n-C16:1), EC 2.7.8.5
   Glycerol 3-phosphate + CDP-1,2-dihexadec-9-enoylglycerol -> H+ + CMP + Phosphatidylglycerophosphate (dihexadec-9-enoyl, n-C16:1)  (cytoplasm)
   Genes: SCO5753

45. Phosphatidylserine syntase (n-C16:1), EC 2.7.8.8
   L-Serine + CDP-1,2-dihexadec-9-enoylglycerol -> H+ + CMP + phosphatidylserine (dihexadec-9-enoyl, n-C16:1)  (cytoplasm)
   Genes: SCO6467

46. Phosphatidylserine decarboxylase (n-C16:1), EC 4.1.1.65
   H+ + phosphatidylserine (dihexadec-9-enoyl, n-C16:1) -> CO2 + phosphatidylethanolamine (dihexadec-9enoyl, n-C16:1)  (cytoplasm)
   Genes: SCO6468

47. Phosphatidate phosphatase (n-C16:1)
   H2O + 1,2-dihexadec-9-enoyl-sn-glycerol 3-phosphate -> Phosphate + 1,2-Diacyl-sn-glycerol (dihexadec-9-enoyl, n-C16:1)  (cytoplasm)

48. acylphosphatase (C16:1)
   H2O + Hexadecanoyl-phosphate (n-C16:1) -> 2 H+ + Phosphate + Hexadecenoate (n-C16:1)  (cytoplasm)
   Genes: SCO5576

49. acyl-(acyl carrier protein):phosphate acyltransferase (C18:0)
   H+ + Phosphate + Octadecanoyl-ACP (n-C18:0ACP) -> acyl carrier protein + Octadecanoyl-phosphate (n-C18:0)  (cytoplasm)

50. acyl-phosphate:glycerol-3-phosphate acyltransferase (C18:0)
   Glycerol 3-phosphate + Octadecanoyl-phosphate (n-C18:0) -> H+ + Phosphate + 1-octadecanoyl-sn-glycerol 3-phosphate  (cytoplasm)

51. 1-octadecanoyl-sn-glycerol 3-phosphate O-acyltransferase (n-C18:0), EC 2.3.1.51
   Octadecanoyl-ACP (n-C18:0ACP) + 1-octadecanoyl-sn-glycerol 3-phosphate -> acyl carrier protein + 1,2-dioctadecanoyl-sn-glycerol 3-phosphate  (cytoplasm)
   Genes: SCO0920 or SCO1085 or SCO1228 or SCO1566 or SCO1759 or SCO2122

52. CDP-diacylglycerol synthetase (n-C18:0), EC 2.7.7.41
   H+ + CTP + 1,2-dioctadecanoyl-sn-glycerol 3-phosphate -> Diphosphate + CDP-1,2-dioctadecanoylglycerol  (cytoplasm)
   Genes: SCO5628

53. Phosphatidylglycerol synthase (n-C18:0), EC 2.7.8.5
   Glycerol 3-phosphate + CDP-1,2-dioctadecanoylglycerol -> H+ + CMP + Phosphatidylglycerophosphate (dioctadecanoyl, n-C18:0)  (cytoplasm)
   Genes: SCO5753

54. Phosphatidylserine syntase (n-C18:0), EC 2.7.8.8
   L-Serine + CDP-1,2-dioctadecanoylglycerol -> H+ + CMP + phosphatidylserine (dioctadecanoyl, n-C18:0)  (cytoplasm)
   Genes: SCO6467

55. Phosphatidylserine decarboxylase (n-C18:0), EC 4.1.1.65
   H+ + phosphatidylserine (dioctadecanoyl, n-C18:0) -> CO2 + phosphatidylethanolamine (dioctadecanoyl, n-C18:0)  (cytoplasm)
   Genes: SCO6468

56. Phosphatidate phosphatase (n-C18:0)
   H2O + 1,2-dioctadecanoyl-sn-glycerol 3-phosphate -> Phosphate + 1,2-Diacyl-sn-glycerol (dioctadecanoyl, n-C18:0)  (cytoplasm)

57. acylphosphatase (C18:0)
   H2O + Octadecanoyl-phosphate (n-C18:0) -> 2 H+ + Phosphate + octadecanoate (n-C18:0)  (cytoplasm)
   Genes: SCO5576

58. acyl-(acyl carrier protein):phosphate acyltransferase (C18:1)
   H+ + Phosphate + cis-octadec-11-enoyl-[acyl-carrier protein] (n-C18:1) -> acyl carrier protein + Octadecanoyl-phosphate (n-C18:1)  (cytoplasm)

59. acyl-phosphate:glycerol-3-phosphate acyltransferase (C18:1)
   Glycerol 3-phosphate + Octadecanoyl-phosphate (n-C18:1) -> H+ + Phosphate + 1-octadec-11-enoyl-sn-glycerol 3-phosphate  (cytoplasm)

60. 1-octadec-7-enoyl-sn-glycerol 3-phosphate O-acyltransferase (n-C18:1), EC 2.3.1.51
   cis-octadec-11-enoyl-[acyl-carrier protein] (n-C18:1) + 1-octadec-11-enoyl-sn-glycerol 3-phosphate -> acyl carrier protein + 1,2-dioctadec-11-enoyl-sn-glycerol 3-phosphate  (cytoplasm)
   Genes: SCO0920 or SCO1085 or SCO1228 or SCO1566 or SCO1759 or SCO2122

61. CDP-diacylglycerol synthetase (n-C18:1), EC 2.7.7.41
   H+ + CTP + 1,2-dioctadec-11-enoyl-sn-glycerol 3-phosphate -> Diphosphate + CDP-1,2-dioctadec-11-enoylglycerol  (cytoplasm)
   Genes: SCO5628

62. Phosphatidylglycerol synthase (n-C18:1), EC 2.7.8.5
   Glycerol 3-phosphate + CDP-1,2-dioctadec-11-enoylglycerol -> H+ + CMP + Phosphatidylglycerophosphate (dioctadec-11-enoyl, n-C18:1)  (cytoplasm)
   Genes: SCO5753

63. Phosphatidylserine syntase (n-C18:1), EC 2.7.8.8
   L-Serine + CDP-1,2-dioctadec-11-enoylglycerol -> H+ + CMP + phosphatidylserine (dioctadec-11-enoyl, n-C18:1)  (cytoplasm)
   Genes: SCO6467

64. Phosphatidylserine decarboxylase (n-C18:1), EC 4.1.1.65
   H+ + phosphatidylserine (dioctadec-11-enoyl, n-C18:1) -> CO2 + phosphatidylethanolamine (dioctadec-11-enoyl, n-C18:1)  (cytoplasm)
   Genes: SCO6468

65. Phosphatidate phosphatase (n-C18:1)
   H2O + 1,2-dioctadec-11-enoyl-sn-glycerol 3-phosphate -> Phosphate + 1,2-Diacyl-sn-glycerol (dioctadec-11-enoyl, n-C18:1)  (cytoplasm)

66. acylphosphatase (C18:1)
   H2O + Octadecanoyl-phosphate (n-C18:1) -> 2 H+ + Phosphate + octadecenoate (n-C18:1)  (cytoplasm)
   Genes: SCO5576

67. cardiolipin synthase (n-C12:0)
   2 Phosphatidylglycerol (didodecanoyl, n-C12:0) <-> Glycerol + cardiolipin (tetradodecanoyl, n-C12:0)  (cytoplasm)
   Genes: SCO7081

68. cardiolipin synthase (n-C14:0)
   2 Phosphatidylglycerol (ditetradecanoyl, n-C14:0) <-> Glycerol + cardiolipin (tetratetradecanoyl, n-C14:0)  (cytoplasm)
   Genes: SCO7081

69. cardiolipin synthase (n-C16:0)
   2 Phosphatidylglycerol (dihexadecanoyl, n-C16:0) <-> Glycerol + cardiolipin (tetrahexadecanoyl, n-C16:0)  (cytoplasm)
   Genes: SCO7081

70. cardiolipin synthase (n-C16:1)
   2 Phosphatidylglycerol (dihexadec-9-enoyl, n-C16:1) <-> Glycerol + cardiolipin (tetrahexadec-9-enoyl, n-C16:1)  (cytoplasm)
   Genes: SCO7081

71. cardiolipin synthase (n-C18:0)
   2 Phosphatidylglycerol (dioctadecanoyl, n-C18:0) <-> Glycerol + cardiolipin (tetraoctadecanoyl, n-C18:0)  (cytoplasm)
   Genes: SCO7081

72. cardiolipin synthase (n-C18:1)
   2 Phosphatidylglycerol (dioctadec-11-enoyl, n-C18:1) <-> Glycerol + cardiolipin (tetraoctadec-11-enoyl, n-C18:1)  (cytoplasm)
   Genes: SCO7081

73. Glycerophosphodiester phosphodiesterase (Glycerophosphocholine), EC 3.1.4.2, 3.1.4.46
   H2O + sn-Glycero-3-phosphocholine -> H+ + Glycerol 3-phosphate + Choline  (cytoplasm)
   Genes: SCO1090 or SCO1419 or SCO3976 or SCO5661

74. Glycerophosphodiester phosphodiesterase (Glycerophosphoethanolamine), EC 3.1.4.2, 3.1.4.46
   H2O + sn-Glycero-3-phosphoethanolamine -> H+ + Glycerol 3-phosphate + Ethanolamine  (cytoplasm)
   Genes: SCO1090 or SCO1419 or SCO3976 or SCO5661

75. Glycerophosphodiester phosphodiesterase (Glycerophosphoserine), EC 3.1.4.46
   H2O + Glycerophosphoserine -> H+ + Glycerol 3-phosphate + L-Serine  (cytoplasm)
   Genes: SCO1090 or SCO1419 or SCO3976 or SCO5661

76. Glycerophosphodiester phosphodiesterase (Glycerophosphoglycerol), EC 3.1.4.46
   H2O + Glycerophosphoglycerol -> H+ + Glycerol + Glycerol 3-phosphate  (cytoplasm)
   Genes: SCO1090 or SCO1419 or SCO3976 or SCO5661

77. Glycerophosphodiester phosphodiesterase (Glycerophosphoinositol), EC 3.1.4.44
   H2O + sn-Glycero-3-phospho-1-inositol -> H+ + Glycerol 3-phosphate + myo-Inositol  (cytoplasm)
   Genes: SCO1090 or SCO1419 or SCO3976 or SCO5661